Lactobacillus_jensenii_269-3_RAST_fbamodel_SEED_model (opencobra/COBRA.papers): Starch and sucrose metabolism
Organism: Lactobacillus jensenii
9 reactions and 9 genes.
The model file names no subsystems; reactions are grouped by the subsystem or pathway that their identifiers have in BiGG, VMH, KEGG or MetaCyc, so a group may be only a fragment of its pathway.

- Phosphate + TRHL <-> D-Glucose + beta-D-Glucose 1-phosphate in the cytosol_0. alpha,alpha-Trehalose:orthophosphate beta-D-glucosyltransferase (EC 2.4.1.64), encoded by Lactobacillus_jensenii_269-3.RAST.CDS.483 and Lactobacillus_jensenii_269-3.RAST.CDS.483.
- Phosphate + Maltose <-> D-Glucose + beta-D-Glucose 1-phosphate in the cytosol_0. Maltose phosphate 1 beta D glucosyltransferase (EC 2.4.1.8), encoded by Lactobacillus_jensenii_269-3.RAST.CDS.483 and Lactobacillus_jensenii_269-3.RAST.CDS.483.
- H2O + Trehalose 6-phosphate <-> D-Glucose + D-glucose-6-phosphate in the cytosol_0. alpha,alpha-Trehalose-6-phosphate phosphoglucohydrolase (EC 3.2.1.122, 3.2.1.93), encoded by Lactobacillus_jensenii_269-3.RAST.CDS.182.
- H2O + Amylotriose <-> D-Glucose + Maltose in the cytosol_0. Maltodextrin glucosidase (maltotriose) (EC 2.4.1.8, 3.2.1.20), encoded by Lactobacillus_jensenii_269-3.RAST.CDS.485.
- H2O + Maltose -> 2 D-Glucose in the cytosol_0. maltose glucohydrolase (EC 3.2.1.20), encoded by Lactobacillus_jensenii_269-3.RAST.CDS.485 or Lactobacillus_jensenii_269-3.RAST.CDS.1522.
- H2O + 6-Phosphosucrose <-> D-glucose-6-phosphate + D-Fructose in the cytosol_0. Sucrose 6-phosphate fructohydrolase (EC 3.2.1.26), encoded by Lactobacillus_jensenii_269-3.RAST.CDS.1102 or Lactobacillus_jensenii_269-3.RAST.CDS.113.
- Phosphate + Sucrose <-> D-Fructose + Glucose-1-phosphate in the cytosol_0. sucrose phosphate alpha D glucosyltransferase (EC 2.4.1.7), encoded by Lactobacillus_jensenii_269-3.RAST.CDS.1364.
- beta-D-Glucose 1-phosphate <-> beta-D-Glucose 6-phosphate in the cytosol_0. beta-D-Glucose 1-phosphate 1,6-phosphomutase (EC 5.4.2.6), encoded by Lactobacillus_jensenii_269-3.RAST.CDS.482.
- H2O + maltose-6-phosphate -> D-Glucose + D-glucose-6-phosphate in the cytosol_0. Maltose-6'-phosphate 6-phosphoglucohydrolase (EC 3.2.1.122), encoded by Lactobacillus_jensenii_269-3.RAST.CDS.1533.